heme b biosynthesis IV (Gram-positive bacteria) in Listeria monocytogenes EGD-e
Subsystem of No description (dengxiao01/model_contorl), a genome-scale metabolic model of Listeria monocytogenes EGD-e. It holds 3 reactions and 2 genes.
The model file names no subsystems; reactions are grouped by the subsystem or pathway that their identifiers have in BiGG, VMH, KEGG or MetaCyc, so a group may be only a fragment of its pathway.

- coproporphyrin III + Fe(2+) <=> 2 H(+) + Fe-coproporphyrin III in the generic compartment 1. mnxr114626 (EC 4.99.1.9), encoded by cpfC;hemH;lmo2211. Rhea 49572, 49573; KEGG R11329; MetaNetX MNXR114626.
- CO2 + harderoheme III + 2 H2O <=> H(+) + Fe-coproporphyrin III + H2O2 in the generic compartment 1. mnxr171010 (EC 1.3.98.5), encoded by chdC;hemQ;lmo2113. Rhea 57940, 57941; KEGG R12454; MetaNetX MNXR171010.
- CO2 + heme b + 2 H2O <=> H(+) + H2O2 + harderoheme III in the generic compartment 1. mnxr171011 (EC 1.3.98.5), encoded by chdC;hemQ;lmo2113. Rhea 57944, 57945; KEGG R12455; MetaNetX MNXR171011.